KBase model GCF_000738435.1: Naphthalene degradation
Organism: Planktomarina temperata RCA23
3 reactions and 1 gene.
The model file names no subsystems; reactions are grouped by the subsystem or pathway that their identifiers have in BiGG, VMH, KEGG or MetaCyc, so a group may be only a fragment of its pathway.

- NADH + O2 + 2 H+ + 3-Methylsalicylate => H2O + NAD + CO2 + 3-Methylcatechol in the cytosol. salicylate,NADH:oxygen oxidoreductase (1-hydroxylating,decarboxylating) (EC 1.14.13.1), encoded by RCA23_RS09535.
- NADH + O2 + 2 H+ + m-Cresotic acid => H2O + NAD + CO2 + 4-Methylcatechol in the cytosol. salicylate,NADH:oxygen oxidoreductase (1-hydroxylating,decarboxylating) (EC 1.14.13.1), encoded by RCA23_RS09535.
- NADH + O2 + 2 H+ + 4-Hydroxymethylsalicylate => H2O + NAD + CO2 + 4-Hydroxymethylcatechol in the cytosol. salicylate,NADH:oxygen oxidoreductase (1-hydroxylating,decarboxylating) (EC 1.14.13.1), encoded by RCA23_RS09535.